A KEGG organism pathway
Organism: Sphingopyxis sp. EG6 (Prokaryotes > Bacteria > Alphaproteobacteria > Sphingopyxis)
Genes are placed on KEGG's reference pathway by orthology. The organism may not use every step.
Only part of this genome's gene assignments is listed here.

## Reactions
  Cyclohexane-1-carboxylate => trans-4-Hydroxycyclohexanecarboxylate. Cyclohexane-1-carboxylate + 2 Reduced ferredoxin + Oxygen + 2 H+ <=> trans-4-Hydroxycyclohexanecarboxylate + 2 Oxidized ferredoxin + H2O (R13327, EC 1.14.15.40). Catalysed by 3-phenylpropionate/trans-cinnamate dioxygenase ferredoxin reductase component: fdrII (SPYCW_2297); ferredoxin, 2Fe-2S: SPYCW_1014.
  2-Hydroxy-2,4-pentadienoate => 4-Hydroxy-2-oxopentanoate. 2-Hydroxy-2,4-pentadienoate + H2O <=> 4-Hydroxy-2-oxopentanoate (R02601, EC 4.2.1.80). Catalysed by 2-keto-4-pentenoate hydratase: SPYCW_3119.
  4-Hydroxy-2-oxopentanoate => Acetaldehyde + Pyruvate. Acetaldehyde + Pyruvate <=> 4-Hydroxy-2-oxopentanoate (R00750, EC 4.1.3.39). Catalysed by 4-hydroxy 2-oxovalerate aldolase: SPYCW_2513.
  Acetaldehyde <=> Acetyl-CoA. Acetaldehyde + CoA + NAD+ <=> Acetyl-CoA + NADH + H+ (R00228, EC 1.2.1.10). Catalysed by acetaldehyde dehydrogenase: carF (SPYCW_2514).
  2-Hydroxymuconate semialdehyde => 2-Hydroxymuconate. 2-Hydroxymuconate semialdehyde + NAD+ + H2O <=> 2-Hydroxymuconate + NADH + H+ (R02762, EC 1.2.1.85). Catalysed by aminomuconate-semialdehyde/2-hydroxymuconate-6-semialdehyde dehydrogenase: xylGI (SPYCW_2519).
  2-Hydroxymuconate <=> gamma-Oxalocrotonate (R03966, EC 5.3.2.6). Catalysed by 4-oxalocrotonate tautomerase: SPYCW_2988.
  gamma-Oxalocrotonate => 2-Hydroxy-2,4-pentadienoate. gamma-Oxalocrotonate <=> 2-Hydroxy-2,4-pentadienoate + CO2 (R02602, EC 4.1.1.77). Catalysed by 2-oxo-3-hexenedioate decarboxylase: SPYCW_2518.
  3-Oxoadipyl-CoA => Succinyl-CoA + Acetyl-CoA. Succinyl-CoA + Acetyl-CoA <=> CoA + 3-Oxoadipyl-CoA (R00829, EC 2.3.1.16). Catalysed by acetyl-CoA acyltransferase: SPYCW_0149, SPYCW_0431.
  2-Carboxy-2,5-dihydro-5-oxofuran-2-acetate <=> 2-Oxo-2,3-dihydrofuran-5-acetate. 2-Carboxy-2,5-dihydro-5-oxofuran-2-acetate <=> 2-Oxo-2,3-dihydrofuran-5-acetate + CO2 (R03470, EC 4.1.1.44). Catalysed by 4-carboxymuconolactone decarboxylase: SPYCW_0430.
  Pimeloyl-CoA => 6-Carboxyhex-2-enoyl-CoA. Pimeloyl-CoA + NAD+ <=> 6-Carboxyhex-2-enoyl-CoA + NADH + H+ (R05311, EC 1.3.1.62). Catalysed by pimeloyl-CoA dehydrogenase large subunit: SPYCW_1391; pimeloyl-CoA dehydrogenase small subunit: SPYCW_1390.
  3-Hydroxypimeloyl-CoA => 3-Oxopimeloyl-CoA. 3-Hydroxypimeloyl-CoA + NAD+ <=> 3-Oxopimeloyl-CoA + NADH + H+ (R05305, EC 1.1.1.35). Catalysed by 3-hydroxyacyl-CoA dehydrogenase: SPYCW_3105.
  3-Oxopimeloyl-CoA => Glutaryl-CoA. 3-Oxopimeloyl-CoA + CoA <=> Glutaryl-CoA + Acetyl-CoA (R05586, EC 2.3.1.16). Catalysed by acetyl-CoA acyltransferase: SPYCW_0149, SPYCW_0431.
  Glutaryl-CoA => Crotonoyl-CoA. Glutaryl-CoA + Electron-transferring flavoprotein <=> Crotonoyl-CoA + Reduced electron-transferring flavoprotein + CO2 (R02488, EC 1.3.8.6). Catalysed by glutaryl-CoA dehydrogenase: gcdH (SPYCW_3199).
  Crotonoyl-CoA => (S)-3-Hydroxybutanoyl-CoA. (S)-3-Hydroxybutanoyl-CoA <=> Crotonoyl-CoA + H2O (R03026, EC 4.2.1.17). Catalysed by enoyl-CoA hydratase: SPYCW_3108.
  (S)-3-Hydroxybutanoyl-CoA => Acetoacetyl-CoA. (S)-3-Hydroxybutanoyl-CoA + NADP+ <=> Acetoacetyl-CoA + NADPH + H+ (R01976, EC 1.1.1.157). Catalysed by 3-hydroxybutyryl-CoA dehydrogenase: SPYCW_3050.
  Acetoacetyl-CoA => Acetyl-CoA. 2 Acetyl-CoA <=> CoA + Acetoacetyl-CoA (R00238, EC 2.3.1.16, 2.3.1.9). Catalysed by acetyl-CoA C-acetyltransferase: fadB (SPYCW_0196), SPYCW_0206, SPYCW_1121, SPYCW_1719, SPYCW_1754, SPYCW_2167, SPYCW_2168, SPYCW_2576, SPYCW_3180; acetyl-CoA acyltransferase: SPYCW_0149, SPYCW_0431.

This pathway is Benzoate degradation - Sphingopyxis sp. EG6.
KEGG pathway speg00362
Class: Metabolism > Xenobiotics biodegradation and metabolism
